One subsystem of AGORA2 Lactobacillus paracasei subsp paracasei Lpp17, a genome-scale metabolic model of Lactobacillus paracasei subsp paracasei Lpp17, version 2.01: 4 reactions and 4 genes.
Reactions are grouped by the subsystem they have in other AGORA2 strains.

1. L-ascorbate 6-phosphate lactonase, EC 3.1.1.-
   L-ascorbate-6-phosphate + H2O → 3-keto-L-gulonate-6-phosphate + H+  (cytoplasm)
   Genes: LPP17_RS04490

2. galactarate dehydratase, EC 4.2.1.42
   D-Galactarate → 5-Dehydro-4-deoxy-D-glucarate + H2O  (cytoplasm)
   Genes: LPP17_RS04885 or WP_016385485.1

3. glucarate dehydratase, EC 4.2.1.40
   D-glucarate(2-) → 5-Dehydro-4-deoxy-D-glucarate + H2O  (cytoplasm)
   Genes: WP_003562991.1

4. D-glucarate hydro-lyase, EC 4.2.1.40
   D-glucarate(2-) → 2-Dehydro-3-deoxy-D-glucarate + H2O  (cytoplasm)
   Genes: WP_003562991.1

Subsystem: Ascorbate and aldarate metabolism